# Phenylalanine metabolism - Staphylococcus aureus subsp. aureus NCTC8325
KEGG pathway sao00360
Organism: Staphylococcus aureus subsp. aureus NCTC8325 (Prokaryotes > Bacteria > Bacilli > Staphylococcus)
Projected from a reference pathway through KEGG orthologs, so not all of it need apply to this organism.
Class: Metabolism > Amino acid metabolism

Reactions:
* Phenylpyruvate <=> L-Phenylalanine. L-Phenylalanine + 2-Oxoglutarate <=> Phenylpyruvate + L-Glutamate (R00694, EC 2.6.1.9). Catalysed by histidinol-phosphate aminotransferase: SAOUHSC_00733, SAOUHSC_03012.
* D-Phenylalanine <=> Phenylpyruvate. D-Phenylalanine + 2-Oxoglutarate <=> Phenylpyruvate + D-Glutamate (R01582, EC 2.6.1.21). Catalysed by D-alanine transaminase: SAOUHSC_01867.

Compounds on the reference map, across all species:
Pyruvate; Acetyl-CoA; Succinate; L-Phenylalanine; L-Tyrosine; Acetaldehyde; Succinyl-CoA; Fumarate; Phenylpyruvate; trans-Cinnamate; Benzoyl-CoA; Phenylacetyl-CoA; 2-Hydroxy-2,4-pentadienoate; Phenylacetaldehyde; 4-Hydroxyphenylacetate; 3-(2-Hydroxyphenyl)propanoate; trans-2-Hydroxycinnamate; alpha-Oxo-benzeneacetic acid; 3-Oxoadipyl-CoA; D-Phenylalanine; 2-Phenylacetamide; 2-Hydroxy-3-phenylpropenoate; N-Acetyl-L-phenylalanine; 4-Hydroxy-2-oxopentanoate; 3-(2,3-Dihydroxyphenyl)propanoate; Phenylacetylglutamine; 2-Hydroxy-6-oxonona-2,4-diene-1,9-dioate; Phenethylamine; 3-Hydroxyphenylacetate; Phenylacetylglycine; Phenyllactate; Phenylpropanoate; 2-Hydroxyphenylacetate; Phenylethyl alcohol; 2,6-Dihydroxyphenylacetate; Phenylacetic acid; 3-(3-Hydroxyphenyl)propanoic acid; cis-3-(Carboxy-ethyl)-3,5-cyclo-hexadiene-1,2-diol; trans-3-Hydroxycinnamate; cis-3-(3-Carboxyethenyl)-3,5-cyclohexadiene-1,2-diol; trans-2,3-Dihydroxycinnamate; 2-Hydroxy-6-ketononatrienedioate; 5-Carboxy-2-pentenoyl-CoA; (3S)-3-Hydroxyadipyl-CoA; Phenylglyoxylyl-CoA; 3-Oxo-5,6-dehydrosuberyl-CoA; 3-Oxo-5,6-dehydrosuberyl-CoA semialdehyde; 2-Oxepin-2(3H)-ylideneacetyl-CoA; 2-(1,2-Epoxy-1,2-dihydrophenyl)acetyl-CoA; Polyporic acid

Related pathways:
* Glycolysis / Gluconeogenesis; Citrate cycle (TCA cycle); Tyrosine metabolism; Benzoate degradation; Phenylalanine, tyrosine and tryptophan biosynthesis; Styrene degradation
